Valine, leucine and isoleucine degradation in Acidovorax sp. Leaf84
Subsystem of Acidovorax_sp__Leaf84_SEED_model (roschlec/phdproject), a genome-scale metabolic model of Acidovorax sp. Leaf84. It holds 17 reactions and 48 genes.
The model file names no subsystems; reactions are grouped by the subsystem or pathway that their identifiers have in BiGG, VMH, KEGG or MetaCyc, so a group may be only a fragment of its pathway.

- ATP + Propionyl-CoA + H2CO3 => ADP + Phosphate + H+ + D-methylmalonyl-CoA in the cytosol_0. Propanoyl-CoA:carbon-dioxide ligase (ADP-forming) (EC 6.4.1.3), encoded by fig|1736240.5.peg.5007 or fig|1736240.5.peg.5009.
- L-methylmalonyl-CoA <=> D-methylmalonyl-CoA in the cytosol_0. Methylmalonyl CoA epimerase (EC 5.1.99.1), encoded by fig|1736240.5.peg.5005 or (fig|1736240.5.peg.3520 or fig|1736240.5.peg.2451).
- NAD + 2-methyl-3-hydroxy-butyryl-CoA <=> NADH + H+ + 2-Methylacetoacetyl-CoA in the cytosol_0. (2S,3S)-3-hydroxy-2-methylbutanoyl-CoA:NAD+ oxidoreductase (EC 1.1.1.178, 1.1.1.35), encoded by (fig|1736240.5.peg.2663 and (fig|1736240.5.peg.3065 or fig|1736240.5.peg.1408 or fig|1736240.5.peg.1346 or fig|1736240.5.peg.4977 or fig|1736240.5.peg.4482 or fig|1736240.5.peg.1105 or fig|1736240.5.peg.2663)) or (fig|1736240.5.peg.3065 or fig|1736240.5.peg.1408 or fig|1736240.5.peg.1346 or fig|1736240.5.peg.4482 or fig|1736240.5.peg.4977 or fig|1736240.5.peg.1105 or fig|1736240.5.peg.2663).
- Acetyl-CoA + Propionyl-CoA <=> CoA + 2-Methylacetoacetyl-CoA in the cytosol_0. acetyl CoA propanoyl CoA 2 C acetyltransferase (EC 2.3.1.16, 2.3.1.9), encoded by fig|1736240.5.peg.1103 or fig|1736240.5.peg.1910 or fig|1736240.5.peg.81 or fig|1736240.5.peg.170 or fig|1736240.5.peg.169 or fig|1736240.5.peg.2662 or fig|1736240.5.peg.1347 or fig|1736240.5.peg.5036 or fig|1736240.5.peg.4658.
- Dihydrolipoamide + Isobutyryl-CoA <=> CoA + S-(2-Methylpropionyl)-dihydrolipoamide in the cytosol_0. 2 methylpropanoyl CoA enzyme N6 dihydrolipoyllysine S 2 methylpropanoyltransferase (EC 2.3.1.168), encoded by fig|1736240.5.peg.1672.
- HMG-CoA <=> H2O + 3-Methylglutaconyl-CoA in the cytosol_0. S 3 Hydroxy 3 methylglutaryl CoA hydro lyase trans 3 methylglutaconyl CoA forming (EC 4.2.1.18), encoded by fig|1736240.5.peg.1893 or fig|1736240.5.peg.1893.
- ATP + H2CO3 + Dimethylacryloyl-CoA <=> ADP + Phosphate + H+ + 3-Methylglutaconyl-CoA in the cytosol_0. 3-Methylcrotonoyl-CoA:carbon-dioxide ligase (ADP-forming) (EC 6.4.1.4), encoded by (fig|1736240.5.peg.2669 or fig|1736240.5.peg.1891) or (unknown gene and fig|1736240.5.peg.1895).
- 2-Oxoglutarate + L-Isoleucine <=> L-Glutamate + 3MOP in the cytosol_0. L-Isoleucine:2-oxoglutarate aminotransferase (EC 2.6.1.42), encoded by fig|1736240.5.peg.122.
- 2-Oxoglutarate + L-Valine <=> L-Glutamate + 3-Methyl-2-oxobutanoate in the cytosol_0. L-Valine:2-oxoglutarate aminotransferase (EC 2.6.1.42, 2.6.1.6), encoded by fig|1736240.5.peg.122.
- 2-Oxoglutarate + L-Leucine <=> L-Glutamate + 4MOP in the cytosol_0. L-Leucine:2-oxoglutarate aminotransferase (EC 2.6.1.42, 2.6.1.6, 2.6.1.67), encoded by fig|1736240.5.peg.122.
- H2O + Methacrylyl-CoA <=> (S)-3-Hydroxyisobutyryl-CoA in the cytosol_0. (S)-3-Hydroxyisobutyryl-CoA hydro-lyase (EC 4.2.1.17), encoded by fig|1736240.5.peg.1688 or fig|1736240.5.peg.1491 or fig|1736240.5.peg.171 or fig|1736240.5.peg.1505 or fig|1736240.5.peg.3155 or fig|1736240.5.peg.2876 or fig|1736240.5.peg.4481 or fig|1736240.5.peg.1596 or fig|1736240.5.peg.1105 or fig|1736240.5.peg.1930 or fig|1736240.5.peg.4977 or fig|1736240.5.peg.4975 or fig|1736240.5.peg.83 or fig|1736240.5.peg.1346 or fig|1736240.5.peg.1100 or fig|1736240.5.peg.373 or fig|1736240.5.peg.1649 or fig|1736240.5.peg.3576 or fig|1736240.5.peg.4010.
- 2-methyl-3-hydroxy-butyryl-CoA <=> H2O + Tiglyl-CoA in the cytosol_0. (2S,3S)-3-Hydroxy-2-methylbutanoyl-CoA hydro-liase (EC 4.2.1.17), encoded by (fig|1736240.5.peg.4977 or fig|1736240.5.peg.1346 or fig|1736240.5.peg.83 or fig|1736240.5.peg.1649 or fig|1736240.5.peg.1100 or fig|1736240.5.peg.373 or fig|1736240.5.peg.4975 or fig|1736240.5.peg.3576 or fig|1736240.5.peg.4010 or fig|1736240.5.peg.1688 or fig|1736240.5.peg.171 or fig|1736240.5.peg.1491 or fig|1736240.5.peg.1596 or fig|1736240.5.peg.2876 or fig|1736240.5.peg.1505 or fig|1736240.5.peg.3155 or fig|1736240.5.peg.4481 or fig|1736240.5.peg.1930 or fig|1736240.5.peg.1105) or fig|1736240.5.peg.2663.
- FADH2 + Dimethylacryloyl-CoA => FAD + H+ + Isovaleryl-CoA in the cytosol_0. 3-Methylbutanoyl-CoA:(acceptor) 2,3-oxidoreductase (EC 1.3.8.4, 1.3.99.10, 1.3.99.3), encoded by fig|1736240.5.peg.1913 or fig|1736240.5.peg.4478 or fig|1736240.5.peg.2671.
- Dihydrolipoamide + Isovaleryl-CoA <=> CoA + S-(3-Methylbutanoyl)-dihydrolipoamide-E in the cytosol_0. 3 methylbutanoyl CoA enzyme N6 dihydrolipoyllysine S 3 methylbutanoyltransferase (EC 2.3.1.168), encoded by fig|1736240.5.peg.1672.
- L-Alanine + 3-Oxo-2-methylpropanoate <=> Pyruvate + L-3-Amino-isobutyrate in the cytosol_0. L-Alanine:3-oxopropanoate aminotransferase (EC 2.6.1.18), encoded by fig|1736240.5.peg.482.
- L-methylmalonyl-CoA <=> Succinyl-CoA in the cytosol_0. Methylmalonyl CoA CoA carbonylmutase (EC 5.4.99.2), encoded by fig|1736240.5.peg.5012.
- Dihydrolipoamide + 2-Methylbutyryl-CoA <=> CoA + S-(2-Methylbutanoyl)-dihydrolipoamide-E in the cytosol_0. S 2 methylbutanoyl CoA enzyme N6 dihydrolipoyllysine S 2 methylbutanoyltransferase (EC 2.3.1.168), encoded by fig|1736240.5.peg.1672.